# Fluorobenzoate degradation - Synechococcus sp. WH 8103
KEGG pathway synw00364
Organism: Synechococcus sp. WH 8103 (Prokaryotes > Bacteria > Cyanobacteriota > Synechococcus)
Derived from the reference map by orthology, which does not show that the pathway is active here.
Class: Metabolism > Xenobiotics biodegradation and metabolism

Reactions
- 5-Fluoromuconolactone => 2-Maleylacetate. 5-Fluoromuconolactone + H2O <=> 2-Maleylacetate + Hydrofluoric acid (R08120, EC 3.1.1.45). Catalysed by carboxymethylenebutenolidase: SynWH8103_00097, SynWH8103_02795.
- 4-Fluoromuconolactone => 2-Maleylacetate. 4-Fluoromuconolactone + H2O <=> 2-Maleylacetate + Hydrofluoric acid (R08121, EC 3.1.1.45). Catalysed by carboxymethylenebutenolidase: SynWH8103_00097, SynWH8103_02795.
